Organism: Bos taurus
Category: Metabolite Pathway / Metabolic
Propagated by homology from SMP0032274

Summary:
A triglyceride (TG, triacylglycerol, TAG, or triacylglyceride) is an ester derived from glycerol and three fatty acids. Triglycerides are the main constituents of body fat in humans and other animals, as well as vegetable fat. They are also present in the blood to enable the bidirectional transference of adipose fat and blood glucose from the liver, and are a major component of human skin oils. (Wikipedia) De novo biosynthesis of triglycerides is also known as the phosphatidic acid pathway, and it is mainly associated with the liver and adipose tissue. All membrane-localized enzymes are coloured dark green in the image. First, dihydroxyacetone phosphate (or glycerone phosphate) from glycolysis is used by the cytosolic enzyme glycerol-3-phosphate dehydrogenase [NAD(+)] to synthesize sn-glycerol 3-phosphate. Second, the mitochondrial outer membrane enzyme glycerol-3-phosphate acyltransferase esterifies an acyl-group to the sn-1 position of sn-glycerol 3-phosphate to form 1-acyl-sn-glycerol 3-phosphate (lysophosphatidic acid or LPA). The next three steps are localized to the endoplasmic reticulum membrane. The enzyme 1-acyl-sn-glycerol-3-phosphate acyltransferase converts LPA into phosphatidic acid (1,2-diacyl-sn-glycerol 3-phosphate) by esterifying an acyl-group to the sn-2 position of the glycerol backbone. Next, magnesium-dependent phosphatidate phosphatase catalyzes the conversion of phosphatidic acid into diacylglycerol. Last, the enzyme diacylglycerol O-acyltransferase synthesizes triacylglycerol from diacylglycerol and a fatty acyl-CoA.

Reactions among these elements:
1. Dihydroxyacetone phosphate + NADH => Glycerol 3-phosphate + NAD; catalysed by Glycerol-3-phosphate dehydrogenase [NAD(+)], cytoplasmic (GPD1)
2. Decanoyl-CoA + Glycerol 3-phosphate => Coenzyme A + LysoPA(10:0/0:0); catalysed by Glycerol-3-phosphate acyltransferase (GNPAT), glycerol-3-phosphate acyltransferase
3. LysoPA(10:0/0:0) + Isononadecanoyl-CoA => Coenzyme A + PA(10:0/i-19:0); catalysed by 1-Acyl-sn-glycerol-3-phosphate acyltransferase (AGPAT1)
4. PA(10:0/i-19:0) + Water => DG(10:0/i-19:0/0:0) + Phosphate; catalysed by Phosphatidate phosphatase
5. DG(10:0/i-19:0/0:0) + Heneicosanoyl-CoA => TG(10:0/i-19:0/21:0) + Coenzyme A; catalysed by Diacylglycerol O-acyltransferase

Proteins:
Glycerol-3-phosphate dehydrogenase [NAD(+)], cytoplasmic (GPD1, Q5EA88)

Metabolites:
Coenzyme A; Decanoyl-CoA; DG(10:0/i-19:0/0:0); Dihydroxyacetone phosphate; Glycerol 3-phosphate; Heneicosanoyl-CoA; Hydrogen Ion; Isononadecanoyl-CoA; LysoPA(10:0/0:0); NAD; NADH; PA(10:0/i-19:0); Phosphate; TG(10:0/i-19:0/21:0); Water

References:
PMID 16305752, PMID 16276094, PMID 11860120, PMID 19393038, PMID 11827942, PMID 12077321

Pathway: De Novo Triacylglycerol Biosynthesis TG(10:0/i-19:0/21:0) (SMP0158971)